Benzoate degradation in an organism or community that the file does not name
Subsystem of 1496.3081.PATRIC.KEGGprot.bhi (csbl/cdifficile_diet_interactions), a genome-scale metabolic model of an organism or community that the file does not name. It holds 3 reactions and 8 genes.
The model file names no subsystems; reactions are grouped by the subsystem or pathway that their identifiers have in BiGG, VMH, KEGG or MetaCyc, so a group may be only a fragment of its pathway.
The model names genes by KEGG entries, such as psuu:Psuf_018500. These are probably homologs, not this organism's own genes.

reaction | equation | compartment | EC | gene rule | PMID
rxn15641_c: 2,5-Dihydro-5-oxofuran-2-acetate lyase (decyclizing) | cis,cis-Muconate + H+ <-> (+)-Muconolactone | cytosol | 5.5.1.1 | psuu:Psuf_018500 | -
rxn02483_c: 4-Carboxymuconolactone carboxy-lyase | 4-Carboxymuconolactone + H+ -> CO2 + 3-oxoadipate-enol-lactone | cytosol | 4.1.1.44 | rsc:RCFBP_11121 | -
rxn02144_c: 4-Carboxymethylbut-3-en-4-olide enol-lactonohydrolase | 3-oxoadipate-enol-lactone + H2O <-> 3-Oxoadipate + H+ | cytosol | 3.1.1.24 | hru:Halru_2066 or pmat:BBI11_05290 or mip:AXH82_06675 or bcl:ABC1120 or play:DNR44_016215 or fsu:Fisuc_1824 | -

Genes: hru:Halru_2066, pmat:BBI11_05290, mip:AXH82_06675, bcl:ABC1120, play:DNR44_016215, fsu:Fisuc_1824, psuu:Psuf_018500, rsc:RCFBP_11121